One subsystem of SRR9206077.asm1 (Gibbons-Lab/2021_microbiome_course_data), a genome-scale metabolic model of an organism or community that the file does not name: 14 reactions and 8 genes.
The model file names no subsystems; reactions are grouped by the subsystem or pathway that their identifiers have in BiGG, VMH, KEGG or MetaCyc, so a group may be only a fragment of its pathway.

reaction | equation | compartment | EC | gene rule | PMID
Ampicilin  transport out via proton antiport TtgABC system  cytoplasmexternal | Ampicillin [cytosol] + H+ [periplasm] => Ampicillin [extracellular space] + H+ [cytosol] | several | - | k141_73_8 or (k141_110_79 and k141_75_23 and k141_75_24) | -
Ampicilin  transport out via proton antiport TtgABC system  periplasmexternal | Ampicillin [periplasm] + H+ [periplasm] => Ampicillin [extracellular space] + H+ [cytosol] | several | - | k141_73_8 or (k141_110_79 and k141_75_23 and k141_75_24) | -
Chloramphenicol extrusion | Chloramphenicol [cytosol] + H+ [periplasm] => Chloramphenicol [extracellular space] + H+ [cytosol] | several | - | k141_73_8 or (k141_110_79 and k141_75_23 and k141_75_24) | -
Formaldehyde extrusion pump | Formaldehyde [cytosol] + H+ [periplasm] => Formaldehyde [extracellular space] + H+ [cytosol] | several | - | k141_43_130 and k141_43_131 and k141_43_132 | -
Formaldehyde extrusion  pp | Formaldehyde [cytosol] + H+ [periplasm] => Formaldehyde [periplasm] + H+ [cytosol] | several | - | k141_85_19 | -
Indole transport out via proton antiport  cytosolexternal | H+ [periplasm] + Indole [cytosol] => H+ [cytosol] + Indole [extracellular space] | several | - | k141_73_8 or (k141_110_79 and k141_75_23 and k141_75_24) | -
Indole transport out via proton antiport  periplasmexternal | H+ [periplasm] + Indole [periplasm] => H+ [cytosol] + Indole [extracellular space] | several | - | k141_73_8 or (k141_110_79 and k141_75_23 and k141_75_24) | -
M xylene  transport out via proton antiport  cytosolexternal | H+ [periplasm] + M-Xylene [cytosol] => H+ [cytosol] + M-Xylene [extracellular space] | several | - | k141_73_8 or (k141_110_79 and k141_75_23 and k141_75_24) | -
M xylene transport out via proton antiport  periplasmexternal | H+ [periplasm] + M-Xylene [periplasm] => H+ [cytosol] + M-Xylene [extracellular space] | several | - | k141_73_8 or (k141_110_79 and k141_75_23 and k141_75_24) | -
P xylene  transport out via proton antiport  cytosolexternal | H+ [periplasm] + P-methyltoluene [cytosol] => H+ [cytosol] + P-methyltoluene [extracellular space] | several | - | k141_73_8 or (k141_110_79 and k141_75_23 and k141_75_24) | -
P xylene transport out via proton antiport  periplasmexternal | H+ [periplasm] + P-methyltoluene [periplasm] => H+ [cytosol] + P-methyltoluene [extracellular space] | several | - | k141_73_8 or (k141_110_79 and k141_75_23 and k141_75_24) | -
Toluene  transport out via proton antiport  cytosolexternal | H+ [periplasm] + Toluene [cytosol] => H+ [cytosol] + Toluene [extracellular space] | several | - | k141_73_8 or (k141_110_79 and k141_75_23 and k141_75_24) | -
Toluene transport out via proton antiport  periplasmexternal | H+ [periplasm] + Toluene [periplasm] => H+ [cytosol] + Toluene [extracellular space] | several | - | k141_73_8 or (k141_110_79 and k141_75_23 and k141_75_24) | -
Tetracycline transport via TtgABC  system | H+ [periplasm] + Tetracycline [cytosol] => H+ [cytosol] + Tetracycline [extracellular space] | several | - | k141_73_8 or (k141_110_79 and k141_75_23 and k141_75_24) | -

Genes: k141_73_8, k141_110_79, k141_75_23, k141_75_24, k141_43_130, k141_43_131, k141_43_132, k141_85_19

Subsystem: Transport, solvent extrusion